Reactions with no subsystem in Lacticaseibacillus rhamnosus (part 1 of 2)
Subsystem of Lactobacillus rhamnosus strain Lrh1 (Tjmoutinho/Lactobacillus), a genome-scale metabolic model of Lacticaseibacillus rhamnosus. It holds 299 reactions and 255 genes.

reaction | equation | compartment | EC | gene rule | PMID
rxn00390_c: N-Acyl-L-aspartate amidohydrolase | H2O + N-Acyl-L-aspartate <-> L-Aspartate + Carboxylic acid | cytosol | 3.5.1.15 | 47715_._149_._peg_._2503 | -
rxn12637_c: aminopeptidase | H2O + gly-asp-L <-> Glycine + L-Aspartate | cytosol | 3.4.13.18 | 47715_._149_._peg_._3165 or (47715_._149_._peg_._1528 or 47715_._149_._peg_._3024 or 47715_._149_._peg_._541) | -
rxn12846_c: Gly-Phe aminopeptidase | H2O + Gly-Phe <-> Glycine + L-Phenylalanine | cytosol | 3.4.11.2 | 47715_._149_._peg_._3165 or (47715_._149_._peg_._1528 or 47715_._149_._peg_._3024 or 47715_._149_._peg_._541) | -
rxn12641_c: aminopeptidase | H2O + L-alanylglycine <-> Glycine + L-Alanine | cytosol | 3.4.13.18 | 47715_._149_._peg_._3165 or (47715_._149_._peg_._1528 or 47715_._149_._peg_._3024 or 47715_._149_._peg_._541) | -
rxn12847_c: Gly-Try aminopeptidase | H2O + Gly-Tyr <-> Glycine + L-Tyrosine | cytosol | 3.4.11.2 | 47715_._149_._peg_._3165 or (47715_._149_._peg_._1528 or 47715_._149_._peg_._3024 or 47715_._149_._peg_._541) | -
rxn12646_c: aminopeptidase | H2O + Gly-Gln <-> Glycine + L-Glutamine | cytosol | 3.4.13.18 | 47715_._149_._peg_._3165 or (47715_._149_._peg_._1528 or 47715_._149_._peg_._3024 or 47715_._149_._peg_._541) | -
rxn12844_c: Gly-Cys aminopeptidase | H2O + Gly-Cys <-> Glycine + L-Cysteine | cytosol | 3.4.11.2 | 47715_._149_._peg_._3165 or (47715_._149_._peg_._1528 or 47715_._149_._peg_._3024 or 47715_._149_._peg_._541) | -
rxn12634_c: methionyl aminopeptidase | H2O + gly-glu-L <-> L-Glutamate + Glycine | cytosol | - | 47715_._149_._peg_._3165 or (47715_._149_._peg_._1528 or 47715_._149_._peg_._3024 or 47715_._149_._peg_._541) | -
rxn01210_c: 10-Formyltetrahydrofolate:L-glutamate ligase (ADP-forming) | ATP + L-Glutamate + 10-Formyltetrahydrofolate -> ADP + Phosphate + H+ + 10-Formyl-THF-L-glutamate | cytosol | 6.3.2.12, 6.3.2.17 | (47715_._149_._peg_._2157 or 47715_._149_._peg_._2158) and (47715_._149_._peg_._2157 or 47715_._149_._peg_._2158) | -
rxn12640_c: methionyl aminopeptidase | H2O + ala-L-glu-L <-> L-Glutamate + L-Alanine | cytosol | - | 47715_._149_._peg_._3165 or (47715_._149_._peg_._1528 or 47715_._149_._peg_._3024 or 47715_._149_._peg_._541) | -
rxn02339_c: 4-Hydroxy-L-glutamate:2-oxoglutarate aminotransferase | 2-Oxoglutarate + 4-Hydroxy-L-glutamate <-> L-Glutamate + 4-Hydroxy-2-oxoglutarate | cytosol | 2.6.1.23 | 47715_._149_._peg_._3022 or 47715_._149_._peg_._954 | -
rxn00181_c: ATP:L-glutamate 1-phosphotransferase | ATP + L-Glutamate + H+ <-> ADP + L-Glutamyl 1-phosphate | cytosol | 2.7.2.13 | 47715_._149_._peg_._3134 | -
bio1: GramPositiveBiomass auto biomass | 41.2914 ATP + 0.00793966 NAD + 0.00793966 NADP + 0.00793966 CoA + 0.00793966 FAD + 0.00793966 Pyridoxal phosphate + 0.00793966 S-Adenosyl-L-methionine + 0.261005 L-Glutamate + 0.00793966 Heme + 0.00793966 Mn2+ + 0.409331 Glycine + 0.00793966 Zn2+ + 0.267561 L-Alanine + 0.0424026 GTP + 0.323695 L-Lysine + 0.148326 L-Aspartate + 0.00793966 GSH + 0.00793966 Sulfate + 0.193398 L-Arginine + 0.0261242 CTP + 0.261005 L-Glutamine + 0.216753 L-Serine + 0.00793966 TPP + 0.00793966 Cu2+ + 0.113498 L-Methionine + 0.0282247 UTP + 0.00793966 Ca2+ + 0.0544956 L-Tryptophan + 0.176189 L-Phenylalanine + 41.257 H+ + 0.11104 L-Tyrosine + 0.056954 L-Cysteine + 0.00793966 Tetrahydrofolate + 0.00793966 Cl- + 0.34746 L-Leucine + 0.0143348 dATP + 0.00793966 Putrescine + 0.0819482 L-Histidine + 0.161028 L-Proline + 0.148326 L-Asparagine + 0.00793966 Co2+ + 0.307716 L-Valine + 0.186842 L-Threonine + 0.00793966 Calomide + 0.00793966 10-Formyltetrahydrofolate + 0.00793966 K+ + 0.00793966 Riboflavin + 0.0125396 dGTP + 0.00793966 Mg + 0.00793966 Spermidine + 0.270429 L-Isoleucine + 0.00793966 5-Methyltetrahydrofolate + 0.0125396 dCTP + 0.0143348 TTP + 0.00793966 Siroheme + 0.00180606 Bactoprenyl diphosphate + 0.00793966 Fe2+ + 0.00793966 fe3 + 0.00180606 tcam + 0.00793966 ACP + 0.00793966 2-Demethylmenaquinone 8 + 0.00793966 Menaquinone 8 + 0.00858713 phosphatidylethanolamine dioctadecanoyl + 0.00858713 Phosphatidylglycerol dioctadecanoyl + 0.00793966 Ubiquinone-8 + 0.00180606 Peptidoglycan polymer (n subunits) + 0.00180606 glycerol teichoic acid (n=45), linked, unsubstituted + 0.00180606 glycerol teichoic acid (n=45), linked, D-ala substituted + 0.00180606 glycerol teichoic acid (n=45), linked, glucose substituted + 0.00858713 Diisoheptadecanoylphosphatidylethanolamine + 0.00858713 Dianteisoheptadecanoylphosphatidylethanolamine + 0.00858713 Diisoheptadecanoylphosphatidylglycerol + 0.00858713 Dianteisoheptadecanoylphosphatidylglycerol + 0.00180606 Stearoyllipoteichoic acid (n=24), linked, unsubstituted + 0.00180606 Isoheptadecanoyllipoteichoic acid (n=24), linked, unsubstituted + 0.00180606 Anteisoheptadecanoyllipoteichoic acid (n=24), linked, unsubstituted + 0.00180606 Stearoyllipoteichoic acid (n=24), linked, glucose substituted + 0.00180606 Isoheptadecanoyllipoteichoic acid (n=24), linked, glucose substituted + 0.00180606 Anteisoheptadecanoyllipoteichoic acid (n=24), linked, glucose substituted + 0.00180606 Stearoyllipoteichoic acid (n=24), linked, N-acetyl-D-glucosamine + 0.00180606 Isoheptadecanoyllipoteichoic acid (n=24), linked, N-acetyl-D-glucosamine + 0.00180606 Anteisoheptadecanoyllipoteichoic acid (n=24), linked, N-acetyl-D-glucosamine + 0.00180606 Stearoyllipoteichoic acid (n=24), linked, D-alanine substituted + 0.00180606 Isoheptadecanoyllipoteichoic acid (n=24), linked, D-alanine substituted + 0.00180606 Anteisoheptadecanoyllipoteichoic acid (n=24), linked, D-alanine substituted + 0.00858713 Stearoylcardiolipin (B. subtilis) + 0.00858713 Isoheptadecanoylcardiolipin (B. subtilis) + 0.00858713 Anteisoheptadecanoylcardiolipin (B. subtilis) + Protein biosynthesis + DNA replication + RNA transcription -> 45.354 H2O + 41.257 ADP + 41.2491 Phosphate + 0.184895 PPi + 0.00793966 Dimethylbenzimidazole + 0.00793966 Cobinamide + Biomass + 0.00793966 apo-ACP + 0.00722423 Peptidoglycan polymer (n-1 subunits) | cytosol | - | - | -
rxn10199_c: Peptidoglycan subunit synthesis | Undecaprenyl-diphospho-N-acetylmuramoyl--N-acetylglucosamine-L-ala-D-glu-meso-2-6-diaminopimeloyl-D-ala-D-ala + Peptidoglycan polymer (n-1 subunits) <-> Bactoprenyl diphosphate + Peptidoglycan polymer (n subunits) | cytosol | - | 47715_._149_._peg_._1874 or 47715_._149_._peg_._974 or 47715_._149_._peg_._987 | -
rxn10194_c: Teichoic acid (unsubstituted) export | Prenol-45n teichoic acid + Peptidoglycan polymer (n-1 subunits) -> H+ + Undecaprenylphosphate + glycerol teichoic acid (n=45), linked, unsubstituted | cytosol | 3.6.3.40 | - | -
rxn10195_c: Teichoic acid (glucose substituted) export | Prenol-45n teichoic acid-glucose substituted + Peptidoglycan polymer (n-1 subunits) -> H+ + Undecaprenylphosphate + glycerol teichoic acid (n=45), linked, glucose substituted | cytosol | 3.6.3.40 | - | -
rxn10196_c: Teichoic acid (D-alanine substituted) export | Prenol-45n teichoic acid-alanine substituted + Peptidoglycan polymer (n-1 subunits) -> H+ + Undecaprenylphosphate + glycerol teichoic acid (n=45), linked, D-ala substituted | cytosol | 3.6.3.40 | - | -
rxn12644_c: methionyl aminopeptidase | H2O + ala-L-Thr-L <-> L-Alanine + L-Threonine | cytosol | - | 47715_._149_._peg_._3165 or (47715_._149_._peg_._1528 or 47715_._149_._peg_._3024 or 47715_._149_._peg_._541) | -
rxn12639_c: aminopeptidase | H2O + Ala-Gln <-> L-Alanine + L-Glutamine | cytosol | 3.4.13.18 | 47715_._149_._peg_._3165 or (47715_._149_._peg_._1528 or 47715_._149_._peg_._3024 or 47715_._149_._peg_._541) | -
rxn12633_c: aminopeptidase | H2O + ala-L-asp-L <-> L-Alanine + L-Aspartate | cytosol | 3.4.13.18 | 47715_._149_._peg_._3165 or (47715_._149_._peg_._1528 or 47715_._149_._peg_._3024 or 47715_._149_._peg_._541) | -
rxn12642_c: aminopeptidase | H2O + Ala-His <-> L-Alanine + L-Histidine | cytosol | 3.4.13.18 | 47715_._149_._peg_._3165 or (47715_._149_._peg_._1528 or 47715_._149_._peg_._3024 or 47715_._149_._peg_._541) | -
rxn12636_c: methionyl aminopeptidase | H2O + H+ + met-L-ala-L <-> L-Alanine + L-Methionine | cytosol | - | 47715_._149_._peg_._3165 or (47715_._149_._peg_._1528 or 47715_._149_._peg_._3024 or 47715_._149_._peg_._541) | -
rxn12635_c: aminopeptidase | H2O + Gly-Met <-> Glycine + L-Methionine | cytosol | 3.4.13.18 | 47715_._149_._peg_._3165 or (47715_._149_._peg_._1528 or 47715_._149_._peg_._3024 or 47715_._149_._peg_._541) | -
rxn12845_c: Gly-Leu aminopeptidase | H2O + Gly-Leu <-> Glycine + L-Leucine | cytosol | 3.4.11.2 | 47715_._149_._peg_._3165 or (47715_._149_._peg_._1528 or 47715_._149_._peg_._3024 or 47715_._149_._peg_._541) | -
rxn03094_c: Glycodeoxycholate amidohydrolase | H2O + Glycodeoxycholate <-> Glycine + Deoxycholate | cytosol | 3.5.1.24 | 47715_._149_._peg_._616 | -
rxn12645_c: methionyl aminopeptidase | H2O + gly-asn-L <-> Glycine + L-Asparagine | cytosol | - | 47715_._149_._peg_._3165 or (47715_._149_._peg_._1528 or 47715_._149_._peg_._3024 or 47715_._149_._peg_._541) | -
rxn03095_c: Taurodeoxycholate amidohydrolase | H2O + Taurodeoxycholate <-> Taurine + Deoxycholate | cytosol | 3.5.1.24 | 47715_._149_._peg_._616 | -
rxn01854_c: N(alpha)-Benzyloxycarbonyl-L-leucine urethanehydrolase | H2O + H+ + N(alpha)-Benzyloxycarbonyl-L-leucine <-> CO2 + L-Leucine + Phenylcarbinol | cytosol | 3.5.1.64 | 47715_._149_._peg_._1684 | -
rxn00859_c: L-Histidinol:NAD+ oxidoreductase | H2O + 2 NAD + L-Histidinol <-> 2 NADH + 3 H+ + L-Histidine | cytosol | 1.1.1.23 | 47715_._149_._peg_._1233 | -
rxn09310_c: thiazole phosphate synthesis | ATP + L-Tyrosine + L-Cysteine + 1-deoxy-D-xylulose5-phosphate -> H2O + CO2 + PPi + AMP + L-Alanine + 2 H+ + 4-Methyl-5--2-phosphoethyl-thiazole + 4-Hydroxy-benzylalcohol | cytosol | - | 47715_._149_._peg_._2966 | -
rxn06062_c: O-Acylcarnitine acylhydrolase | H2O + O-Acylcarnitine <-> Carboxylic acid + H+ + Carnitine | cytosol | 3.1.1.28 | 47715_._149_._peg_._2269 or 47715_._149_._peg_._896 | -
rxn05824_c: Acyl-CoA hydrolase | H2O + Acyl-CoA <-> CoA + Carboxylic acid + 2 H+ | cytosol | 3.1.2.18, 3.1.2.19, 3.1.2.20 | 47715_._149_._peg_._165 | -
rxn10298_c: palmitoyl-lipoteichoic acid synthesis (n=24), linked, glucose substituted | 24 UDP-glucose + Palmitoyllipoteichoic acid (n=24), linked, unsubstituted <-> 24 UDP + Palmitoyllipoteichoic acid (n=24), linked, glucose substituted | cytosol | 2.4.1.52 | 47715_._149_._peg_._1764 or 47715_._149_._peg_._1765 or 47715_._149_._peg_._1766 or 47715_._149_._peg_._1925 or 47715_._149_._peg_._1926 or 47715_._149_._peg_._558 or 47715_._149_._peg_._559 | -
rxn05250_c: FACOAL160(ISO) | ATP + CoA + fa6 -> PPi + AMP + fa6coa | cytosol | 6.2.1.3 | 47715_._149_._peg_._126 | -
rxn05456_c: 14-methyl-pentadecanoyl-ACP:[acyl-carrier-protein] transferase | CoA + 2 H+ + 14-methyl-pentadecanoyl-ACP <-> fa6coa + ACP | cytosol | 2.3.1.0 | 47715_._149_._peg_._1493 | -
rxn05457_c: [Acyl-carrier-protein] acetyltransferase | CoA + Myristoyl-ACP <-> Myristoyl-CoA + ACP | cytosol | - | 47715_._149_._peg_._1493 | -
rxn05459_c: stearyl-ACP:[acyl-carrier-protein] transferase | CoA + H+ + Octodecanoyl-ACP <-> strcoa + ACP | cytosol | 2.3.1.3 | 47715_._149_._peg_._1493 | -
rxn05453_c: 13-methyl-tetra-decanoyl-ACP:[acyl-carrier-protein] transferase | CoA + 2 H+ + 13-methyl-tetra-decanoyl-ACP <-> fa3coa + ACP | cytosol | 2.3.1.0 | 47715_._149_._peg_._1493 | -
rxn05358_c: 2-methylbutanoyl-CoA:[acyl-carrier-protein] transferase | 2-Methylbutyryl-CoA + ACP <-> CoA + H+ + 2-methylbutyryl-ACP | cytosol | 2.3.1.0 | 47715_._149_._peg_._1493 | -
rxn05359_c: 4-methyl-3-oxo-hexanoyl-ACP:malonyl-[acyl-carrier-protein] C-acyltransferase (decarboxylating) | Malonyl-acyl-carrierprotein- + 2-methylbutyryl-ACP -> CO2 + ACP + 4-methyl-3-oxo-hexanoyl-ACP | cytosol | 2.3.1.0 | 47715_._149_._peg_._1491 and 47715_._149_._peg_._1496 | -
rxn05408_c: 2-methylpropionyl-CoA:[acyl-carrier-protein] transferase | Isobutyryl-CoA + ACP <-> CoA + H+ + isobutyryl-ACP | cytosol | 2.3.1.0 | 47715_._149_._peg_._1493 | -
rxn05409_c: 2-methylpropionyl-ACP:malonyl-[acyl-carrier-protein] C-acyltransferase (decarboxylating) | Malonyl-acyl-carrierprotein- + isobutyryl-ACP -> CO2 + ACP + 4-methyl-3-oxo-pentanoyl-ACP | cytosol | 2.3.1.0 | 47715_._149_._peg_._1491 and 47715_._149_._peg_._1496 | -
rxn05452_c: 14-methyl-hexa-decanoyl-ACP:[acyl-carrier-protein] transferase | CoA + 2 H+ + 14-methyl-hexa-decanoyl-ACP <-> fa12coa + ACP | cytosol | 2.3.1.0 | 47715_._149_._peg_._1493 | -
rxn10215_c: anteisoheptadecanoyl-1-acylglycerol-3-phosphate O-acyltransferase | fa12coa + 1-anteisoheptadecanoyl-sn-glycerol 3-phosphate -> CoA + H+ + 1,2-dianteisoheptadecanoyl-sn-glycerol 3-phosphate | cytosol | 2.3.1.51 | - | -
rxn10254_c: anteisoheptadecanoyl-Diacylglycerol kinase | ATP + 1,2-Dianteisoheptadecanoyl-sn-glycerol <-> ADP + 1,2-dianteisoheptadecanoyl-sn-glycerol 3-phosphate | cytosol | 2.7.1.107 | 47715_._149_._peg_._2194 | -
rxn10221_c: anteisoheptadecanoyl-phosphatidate cytidylyltransferase | CTP + 1,2-dianteisoheptadecanoyl-sn-glycerol 3-phosphate <-> PPi + H+ + CDP-1,2-dianteisoheptadecanoylglycerol | cytosol | 2.7.7.41 | 47715_._149_._peg_._1584 | -
rxn10260_c: anteisoheptadecanoyl-CDPdiacylglycerol:sn-glycerol-3-phosphate 3-phosphatidyltransferase | Glycerol-3-phosphate + CDP-1,2-dianteisoheptadecanoylglycerol <-> CMP + Dianteisoheptadecanoylphosphatidylglycerophosphate | cytosol | 2.7.8.5 | 47715_._149_._peg_._2934 | -
rxn10266_c: anteisoheptadecanoyl-Phosphatidylglycerophosphate phosphohydrolase | H2O + Dianteisoheptadecanoylphosphatidylglycerophosphate -> Phosphate + H+ + Dianteisoheptadecanoylphosphatidylglycerol | cytosol | 3.1.3.27 | - | -
rxn10338_c: anteisoheptadecanoyl-cardiolipin synthase | 2 Dianteisoheptadecanoylphosphatidylglycerol -> Glycerol + Anteisoheptadecanoylcardiolipin (B. subtilis) | cytosol | - | - | -
rxn08669_c: Glycerophosphodiester phosphodiesterase (Glycerophosphoglycerol) | H2O + Glycerophosphoglycerol <-> H+ + Glycerol-3-phosphate + Glycerol | cytosol | 3.1.4.46 | 47715_._149_._peg_._1794 or 47715_._149_._peg_._1870 or 47715_._149_._peg_._2493 or 47715_._149_._peg_._2505 | -
rxn10262_c: isopentadecanoyl-CDPdiacylglycerol:sn-glycerol-3-phosphate 3-phosphatidyltransferase | Glycerol-3-phosphate + CDP-1,2-diisopentadecanoylglycerol <-> CMP + Diisopentadecanoylphosphatidylglycerophosphate | cytosol | 2.7.8.5 | 47715_._149_._peg_._2934 | -
rxn10263_c: anteisopentadecanoyl-CDPdiacylglycerol:sn-glycerol-3-phosphate 3-phosphatidyltransferase | Glycerol-3-phosphate + CDP-1,2-dianteisopentadecanoylglycerol <-> CMP + Dianteisopentadecanoylphosphatidylglycerophosphate | cytosol | 2.7.8.5 | 47715_._149_._peg_._2934 | -
rxn09111_c: Phosphatidylglycerol synthase (n-C16:0) | Glycerol-3-phosphate + CDP-1,2-dihexadecanoylglycerol <-> CMP + Phosphatidylglycerophosphate dihexadecanoyl | cytosol | 2.7.8.5 | 47715_._149_._peg_._2934 | -
rxn09114_c: Phosphatidylglycerol synthase (n-C18:1) | Glycerol-3-phosphate + CDP-1,2-dioctadec-11-enoylglycerol <-> CMP + Phosphatidylglycerophosphate dioctadec-11-enoyl | cytosol | 2.7.8.5 | 47715_._149_._peg_._2934 | -
rxn10264_c: isohexadecanoyl-CDPdiacylglycerol:sn-glycerol-3-phosphate 3-phosphatidyltransferase | Glycerol-3-phosphate + CDP-1,2-diisohexadecanoylglycerol <-> CMP + Diisohexadecanoylphosphatidylglycerophosphate | cytosol | 2.7.8.5 | 47715_._149_._peg_._2934 | -
rxn08557_c: glycerol-3-phosphate dehydrogenase (menaquinone-8) | Glycerol-3-phosphate + Menaquinone 8 -> Glycerone-phosphate + Menaquinol 8 | cytosol | 1.1.99.5 | 47715_._149_._peg_._2618 | -
rxn09113_c: Phosphatidylglycerol synthase (n-C18:0) | Glycerol-3-phosphate + CDP-1,2-dioctadecanoylglycerol <-> CMP + Phosphatidylglycerophosphate dioctadecanoyl | cytosol | 2.7.8.5 | 47715_._149_._peg_._2934 | -
rxn09110_c: Phosphatidylglycerol synthase (n-C14:1) | Glycerol-3-phosphate + CDP-1,2-ditetradec-7-enoylglycerol <-> CMP + Phosphatidylglycerophosphate ditetradec-7-enoyl | cytosol | 2.7.8.5 | 47715_._149_._peg_._2934 | -
rxn09109_c: Phosphatidylglycerol synthase (n-C14:0) | Glycerol-3-phosphate + CDP-1,2-ditetradecanoylglycerol <-> CMP + Phosphatidylglycerophosphate ditetradecanoyl | cytosol | 2.7.8.5 | 47715_._149_._peg_._2934 | -
rxn10259_c: isoheptadecanoyl-CDPdiacylglycerol:sn-glycerol-3-phosphate 3-phosphatidyltransferase | Glycerol-3-phosphate + CDP-1,2-diisoheptadecanoylglycerol <-> CMP + Diisoheptadecanoylphosphatidylglycerophosphate | cytosol | 2.7.8.5 | 47715_._149_._peg_._2934 | -
rxn10265_c: isoheptadecanoyl-Phosphatidylglycerophosphate phosphohydrolase | H2O + Diisoheptadecanoylphosphatidylglycerophosphate -> Phosphate + H+ + Diisoheptadecanoylphosphatidylglycerol | cytosol | 3.1.3.27 | - | -
rxn10337_c: isoheptadecanoyl-cardiolipin synthase | 2 Diisoheptadecanoylphosphatidylglycerol -> Glycerol + Isoheptadecanoylcardiolipin (B. subtilis) | cytosol | - | - | -
rxn10261_c: isotetradecanoyl-CDPdiacylglycerol:sn-glycerol-3-phosphate 3-phosphatidyltransferase | Glycerol-3-phosphate + CDP-1,2-diisotetradecanoylglycerol <-> CMP + Diisotetradecanoylphosphatidylglycerophosphate | cytosol | 2.7.8.5 | 47715_._149_._peg_._2934 | -
rxn09108_c: Phosphatidylglycerol synthase (n-C12:0) | Glycerol-3-phosphate + CDP-1,2-didodecanoylglycerol <-> CMP + Phosphatidylglycerophosphate didodecanoyl | cytosol | 2.7.8.5 | 47715_._149_._peg_._2934 | -
rxn09112_c: Phosphatidylglycerol synthase (n-C16:1) | Glycerol-3-phosphate + CDP-1,2-dihexadec-9-enoylglycerol <-> CMP + Phosphatidylglycerophosphate dihexadec-9-enoyl | cytosol | 2.7.8.5 | 47715_._149_._peg_._2934 | -
rxn10206_c: anteisoheptadecanoyl-glycerol-3-phosphate O-acyltransferase | Glycerol-3-phosphate + fa12coa -> CoA + 1-anteisoheptadecanoyl-sn-glycerol 3-phosphate | cytosol | 2.3.1.15 | - | -
rxn10205_c: isoheptadecanoyl-glycerol-3-phosphate O-acyltransferase | Glycerol-3-phosphate + fa11coa -> CoA + 1-isoheptadecanoyl-sn-glycerol 3-phosphate | cytosol | 2.3.1.15 | - | -
rxn10214_c: isoheptadecanoyl-1-acylglycerol-3-phosphate O-acyltransferase | fa11coa + 1-isoheptadecanoyl-sn-glycerol 3-phosphate -> CoA + H+ + 1,2-diisoheptadecanoyl-sn-glycerol 3-phosphate | cytosol | 2.3.1.51 | - | -
rxn10253_c: isoheptadecanoyl-Diacylglycerol kinase | ATP + 1,2-Diisoheptadecanoyl-sn-glycerol <-> ADP + 1,2-diisoheptadecanoyl-sn-glycerol 3-phosphate | cytosol | 2.7.1.107 | 47715_._149_._peg_._2194 | -
rxn10220_c: isoheptadecanoyl-phosphatidate cytidylyltransferase | CTP + 1,2-diisoheptadecanoyl-sn-glycerol 3-phosphate <-> PPi + H+ + CDP-1,2-diisoheptadecanoylglycerol | cytosol | 2.7.7.41 | 47715_._149_._peg_._1584 | -
rxn10226_c: isoheptadecanoyl-CDPdiacylglycerol-serine O-phosphatidyltransferase | L-Serine + CDP-1,2-diisoheptadecanoylglycerol -> CMP + 2 H+ + Diisoheptadecanoylphosphatidylserine | cytosol | 2.7.8.8 | - | -
rxn10232_c: isoheptadecanoyl-phosphatidylserine decarboxylase | 2 H+ + Diisoheptadecanoylphosphatidylserine -> CO2 + Diisoheptadecanoylphosphatidylethanolamine | cytosol | 4.1.1.65 | - | -
rxn08822_c: Lysophospholipase L2 (2-acylglycerophosphotidate, n-C18:0) | 2 H+ + Glycerol-3-phosphate + ocdca -> H2O + 2-octadecanoyl-sn-glycerol 3-phosphate | cytosol | 3.1.1.5 | - | -
rxn09128_c: Phospholipase A1 (phosphatidate, n-C18:0) (periplasm) | H+ + ocdca + 2-octadecanoyl-sn-glycerol 3-phosphate -> H2O + 1,2-dioctadecanoyl-sn-glycerol 3-phosphate | cytosol | 3.1.1.32 | - | -
rxn08311_c: CDP-diacylglycerol synthetase (n-C18:0) | CTP + 1,2-dioctadecanoyl-sn-glycerol 3-phosphate <-> PPi + H+ + CDP-1,2-dioctadecanoylglycerol | cytosol | 2.7.7.41 | 47715_._149_._peg_._1584 | -
rxn08299_c: diacylglycerol kinase (n-C18:0) | ATP + 1,2-Diacyl-sn-glycerol dioctadecanoyl <-> ADP + 1,2-dioctadecanoyl-sn-glycerol 3-phosphate | cytosol | 2.7.1.107 | 47715_._149_._peg_._2194 | -
rxn10227_c: anteisoheptadecanoyl-CDPdiacylglycerol-serine O-phosphatidyltransferase | L-Serine + CDP-1,2-dianteisoheptadecanoylglycerol -> CMP + 2 H+ + Dianteisoheptadecanoylphosphatidylserine | cytosol | 2.7.8.8 | - | -
rxn10233_c: anteisoheptadecanoyl-phosphatidylserine decarboxylase | 2 H+ + Dianteisoheptadecanoylphosphatidylserine -> CO2 + Dianteisoheptadecanoylphosphatidylethanolamine | cytosol | 4.1.1.65 | - | -
rxn05451_c: 12-methyl-tetra-decanoyl-ACP:[acyl-carrier-protein] transferase | CoA + 2 H+ + 12-methyl-tetra-decanoyl-ACP <-> fa4coa + ACP | cytosol | 2.3.1.0 | 47715_._149_._peg_._1493 | -
rxn05455_c: 12-methyl-tridecanoyl-ACP:[acyl-carrier-protein] transferase | CoA + 2 H+ + 12-methyl-tridecanoyl-ACP <-> fa1coa + ACP | cytosol | 2.3.1.0 | 47715_._149_._peg_._1493 | -
rxn05454_c: 15-methyl-hexa-decanoyl-ACP:[acyl-carrier-protein] transferase | CoA + 2 H+ + 15-methyl-hexa-decanoyl-ACP <-> fa11coa + ACP | cytosol | 2.3.1.0 | 47715_._149_._peg_._1493 | -
rxn05383_c: 3-methylbutanoyl-CoA:[acyl-carrier-protein] transferase | Isovaleryl-CoA + ACP <-> CoA + H+ + isovaleryl-ACP | cytosol | 2.3.1.0 | 47715_._149_._peg_._1493 | -
rxn05384_c: 3-methylbutanoyl-ACP:malonyl-[acyl-carrier-protein] C-acyltransferase (decarboxylating) | Malonyl-acyl-carrierprotein- + isovaleryl-ACP -> CO2 + ACP + 5-methyl-3-oxo-hexanoyl-ACP | cytosol | 2.3.1.0 | 47715_._149_._peg_._1491 and 47715_._149_._peg_._1496 | -
rxn05385_c: 5-methyl-3-oxo-hexanoyl-ACP:NADP+ oxidoreductase | NADPH + H+ + 5-methyl-3-oxo-hexanoyl-ACP -> NADP + 5-methyl-3-hydroxy-hexanoyl-ACP | cytosol | 1.1.1.0 | - | -
rxn05386_c: 5-methyl-3-hydroxy-hexanoyl-ACP hydro-lyase | 5-methyl-3-hydroxy-hexanoyl-ACP -> H2O + 5-methyl-trans-hex-2-enoyl-ACP | cytosol | 4.2.1.0 | - | -
rxn05439_c: 5-methyl-trans-hex-2-enoyl-ACP:NAD+ oxidoreductase (A-specific) | NADH + H+ + 5-methyl-trans-hex-2-enoyl-ACP -> NAD + 5-methyl-hexanoyl-ACP | cytosol | 1.3.1.0 | - | -
rxn05388_c: 5-methyl-hexanoyl-ACP:malonyl-[acyl-carrier-protein] C-acyltransferase (decarboxylating) | Malonyl-acyl-carrierprotein- + 5-methyl-hexanoyl-ACP -> CO2 + ACP + 7-methyl-3-oxo-octanoyl-ACP | cytosol | 2.3.1.0 | 47715_._149_._peg_._1491 and 47715_._149_._peg_._1496 | -
rxn05389_c: 7-methyl-3-oxo-octanoyl-ACP:NADP+ oxidoreductase | NADPH + H+ + 7-methyl-3-oxo-octanoyl-ACP -> NADP + 7-methyl-3-hydroxy-octanoyl-ACP | cytosol | 1.1.1.0 | - | -
rxn05390_c: 7-methyl-3-hydroxy-octanoyl-ACP hydro-lyase | 7-methyl-3-hydroxy-octanoyl-ACP -> H2O + 7-methyl-trans-oct-2-enoyl-ACP | cytosol | 4.2.1.0 | - | -
rxn05440_c: 7-methyl-trans-oct-2-enoyl-ACP:NAD+ oxidoreductase (A-specific) | NADH + H+ + 7-methyl-trans-oct-2-enoyl-ACP -> NAD + 7-methyl-octanoyl-ACP | cytosol | 1.3.1.0 | - | -
rxn05392_c: 7-methyl-octanoyl-ACP:malonyl-[acyl-carrier-protein] C-acyltransferase (decarboxylating) | Malonyl-acyl-carrierprotein- + 7-methyl-octanoyl-ACP -> CO2 + ACP + 9-methyl-3-oxo-decanoyl-ACP | cytosol | 2.3.1.0 | 47715_._149_._peg_._1491 and 47715_._149_._peg_._1496 | -
rxn05393_c: 9-methyl-3-oxo-decanoyl-ACP:NADP+ oxidoreductase | NADPH + H+ + 9-methyl-3-oxo-decanoyl-ACP -> NADP + 9-methyl-3-hydroxy-decanoyl-ACP | cytosol | 1.1.1.0 | - | -
rxn05394_c: 9-methyl-3-hydroxy-decanoyl-ACP hydro-lyase | 9-methyl-3-hydroxy-decanoyl-ACP -> H2O + 9-methyl-trans-dec-2-enoyl-ACP | cytosol | 4.2.1.0 | - | -
rxn05441_c: 9-methyl-trans-dec-2-enoyl-ACP:NAD+ oxidoreductase (A-specific) | NADH + H+ + 9-methyl-trans-dec-2-enoyl-ACP -> NAD + 9-methyl-decanoyl-ACP | cytosol | 1.3.1.0 | - | -
rxn05396_c: 9-methyl-decanoyl-ACP:malonyl-[acyl-carrier-protein] C-acyltransferase (decarboxylating) | Malonyl-acyl-carrierprotein- + 9-methyl-decanoyl-ACP -> CO2 + ACP + 11-methyl-3-oxo-dodecanoyl-ACP | cytosol | 2.3.1.0 | 47715_._149_._peg_._1491 and 47715_._149_._peg_._1496 | -
rxn05397_c: 11-methyl-3-oxo-dodecanoyl-ACP:NADP+ oxidoreductase | NADPH + H+ + 11-methyl-3-oxo-dodecanoyl-ACP -> NADP + 11-methyl-3-hydroxy-dodecanoyl-ACP | cytosol | 1.1.1.0 | - | -
rxn05398_c: 11-methyl-3-hydroxy-dodecanoyl-ACP hydro-lyase | 11-methyl-3-hydroxy-dodecanoyl-ACP -> H2O + 11-methyl-trans-dodec-2-enoyl-ACP | cytosol | 4.2.1.0 | - | -
rxn05442_c: 11-methyl-trans-dodec-2-enoyl-ACP:NAD+ oxidoreductase (A-specific) | NADH + H+ + 11-methyl-trans-dodec-2-enoyl-ACP -> NAD + 11-methyl-dodecanoyl-ACP | cytosol | 1.3.1.0 | - | -
rxn05400_c: 11-methyl-dodecanoyl-ACP:malonyl-[acyl-carrier-protein] C-acyltransferase (decarboxylating) | Malonyl-acyl-carrierprotein- + 11-methyl-dodecanoyl-ACP -> CO2 + ACP + 13-methyl-3-oxo-tetra-decanoyl-ACP | cytosol | 2.3.1.0 | 47715_._149_._peg_._1491 and 47715_._149_._peg_._1496 | -
rxn05401_c: 13-methyl-3-oxo-tetra-decanoyl-ACP:NADP+ oxidoreductase | NADPH + H+ + 13-methyl-3-oxo-tetra-decanoyl-ACP -> NADP + 13-methyl-3-hydroxy-tetra-decanoyl-ACP | cytosol | 1.1.1.0 | - | -
rxn05402_c: 13-methyl-3-hydroxy-tetra-decanoyl-ACP hydro-lyase | 13-methyl-3-hydroxy-tetra-decanoyl-ACP -> H2O + 13-methyl-trans-tetra-dec-2-enoyl-ACP | cytosol | 4.2.1.0 | - | -
rxn05443_c: 13-methyl-trans-tetra-dec-2-enoyl-ACP:NAD+ oxidoreductase (A-specific) | NADH + H+ + 13-methyl-trans-tetra-dec-2-enoyl-ACP -> NAD + 13-methyl-tetra-decanoyl-ACP | cytosol | 1.3.1.0 | - | -
rxn05404_c: 13-methyl-tetra-decanoyl-ACP:malonyl-[acyl-carrier-protein] C-acyltransferase (decarboxylating) | Malonyl-acyl-carrierprotein- + 13-methyl-tetra-decanoyl-ACP -> CO2 + ACP + 15-methyl-3-oxo-hexa-decanoyl-ACP | cytosol | 2.3.1.0 | 47715_._149_._peg_._1491 and 47715_._149_._peg_._1496 | -
rxn05405_c: 15-methyl-3-oxo-hexa-decanoyl-ACP:NADP+ oxidoreductase | NADPH + H+ + 15-methyl-3-oxo-hexa-decanoyl-ACP -> NADP + 15-methyl-3-hydroxy-hexa-decanoyl-ACP | cytosol | 1.1.1.0 | - | -
rxn05406_c: 15-methyl-3-hydroxy-hexa-decanoyl-ACP hydro-lyase | 15-methyl-3-hydroxy-hexa-decanoyl-ACP -> H2O + 15-methyl-trans-hexa-dec-2-enoyl-ACP | cytosol | 4.2.1.0 | - | -
rxn05444_c: 15-methyl-trans-hexa-dec-2-enoyl-ACP:NAD+ oxidoreductase (A-specific) | NADH + H+ + 15-methyl-trans-hexa-dec-2-enoyl-ACP -> NAD + 15-methyl-hexa-decanoyl-ACP | cytosol | 1.3.1.0 | - | -
rxn05360_c: 4-methyl-3-oxo-hexanoyl-ACP:NADP+ oxidoreductase | NADPH + H+ + 4-methyl-3-oxo-hexanoyl-ACP -> NADP + 4-methyl-3-hydroxy-hexanoyl-ACP | cytosol | 1.1.1.0 | - | -
rxn05361_c: 4-methyl-3-hydroxy-hexanoyl-ACP hydro-lyase | 4-methyl-3-hydroxy-hexanoyl-ACP -> H2O + 4-methyl-trans-hex-2-enoyl-ACP | cytosol | 4.2.1.0 | - | -
rxn05433_c: 4-methyl-trans-hex-2-enoyl-ACP:NAD+ oxidoreductase (A-specific) | NADH + H+ + 4-methyl-trans-hex-2-enoyl-ACP -> NAD + 4-methyl-hexanoyl-ACP | cytosol | 1.3.1.0 | - | -
rxn05363_c: 4-methyl-hexanoyl-ACP:malonyl-[acyl-carrier-protein] C-acyltransferase (decarboxylating) | Malonyl-acyl-carrierprotein- + 4-methyl-hexanoyl-ACP -> CO2 + ACP + 6-methyl-3-oxo-octanoyl-ACP | cytosol | 2.3.1.0 | 47715_._149_._peg_._1491 and 47715_._149_._peg_._1496 | -
rxn05364_c: 6-methyl-3-oxo-octanoyl-ACP:NADP+ oxidoreductase | NADPH + H+ + 6-methyl-3-oxo-octanoyl-ACP -> NADP + 6-methyl-3-hydroxy-octanoyl-ACP | cytosol | 1.1.1.0 | - | -
rxn05365_c: 6-methyl-3-hydroxy-octanoyl-ACP hydro-lyase | 6-methyl-3-hydroxy-octanoyl-ACP -> H2O + 6-methyl-trans-oct-2-enoyl-ACP | cytosol | 4.2.1.0 | - | -
rxn05434_c: 6-methyl-trans-oct-2-enoyl-ACP:NAD+ oxidoreductase (A-specific) | NADH + H+ + 6-methyl-trans-oct-2-enoyl-ACP -> NAD + 6-methyl-octanoyl-ACP | cytosol | 1.3.1.0 | - | -
rxn05367_c: 6-methyl-octanoyl-ACP:malonyl-[acyl-carrier-protein] C-acyltransferase (decarboxylating) | Malonyl-acyl-carrierprotein- + 6-methyl-octanoyl-ACP -> CO2 + ACP + 8-methyl-3-oxo-decanoyl-ACP | cytosol | 2.3.1.0 | 47715_._149_._peg_._1491 and 47715_._149_._peg_._1496 | -
rxn05368_c: 8-methyl-3-oxo-decanoyl-ACP:NADP+ oxidoreductase | NADPH + H+ + 8-methyl-3-oxo-decanoyl-ACP -> NADP + 8-methyl-3-hydroxy-decanoyl-ACP | cytosol | 1.1.1.0 | - | -
rxn05369_c: 8-methyl-3-hydroxy-decanoyl-ACP hydro-lyase | 8-methyl-3-hydroxy-decanoyl-ACP -> H2O + 8-methyl-trans-dec-2-enoyl-ACP | cytosol | 4.2.1.0 | - | -
rxn05370_c: 8-methyl-trans-dec-2-enoyl-ACP:NADP+ oxidoreductase (A-specific) | NADPH + H+ + 8-methyl-trans-dec-2-enoyl-ACP -> NADP + 8-methyl-decanoyl-ACP | cytosol | 1.3.1.0 | - | -
rxn05371_c: 8-methyl-decanoyl-ACP:malonyl-[acyl-carrier-protein] C-acyltransferase (decarboxylating) | Malonyl-acyl-carrierprotein- + 8-methyl-decanoyl-ACP -> CO2 + ACP + 10-methyl-3-oxo-dodecanoyl-ACP | cytosol | 2.3.1.0 | 47715_._149_._peg_._1491 and 47715_._149_._peg_._1496 | -
rxn05372_c: 10-methyl-3-oxo-dodecanoyl-ACP:NADP+ oxidoreductase | NADPH + H+ + 10-methyl-3-oxo-dodecanoyl-ACP -> NADP + 10-methyl-3-hydroxy-dodecanoyl-ACP | cytosol | 1.1.1.0 | - | -
rxn05373_c: 10-methyl-3-hydroxy-dodecanoyl-ACP hydro-lyase | 10-methyl-3-hydroxy-dodecanoyl-ACP -> H2O + 10-methyl-trans-dodec-2-enoyl-ACP | cytosol | 4.2.1.0 | - | -
rxn05436_c: 10-methyl-trans-dodec-2-enoyl-ACP:NAD+ oxidoreductase (A-specific) | NADH + H+ + 10-methyl-trans-dodec-2-enoyl-ACP -> NAD + 10-methyl-dodecanoyl-ACP | cytosol | 1.3.1.0 | - | -
rxn05375_c: 10-methyl-dodecanoyl-ACP:malonyl-[acyl-carrier-protein] C-acyltransferase (decarboxylating) | Malonyl-acyl-carrierprotein- + 10-methyl-dodecanoyl-ACP -> CO2 + ACP + 12-methyl-3-oxo-tetra-decanoyl-ACP | cytosol | 2.3.1.0 | 47715_._149_._peg_._1491 and 47715_._149_._peg_._1496 | -
rxn05376_c: 12-methyl-3-oxo-tetra-decanoyl-ACP:NADP+ oxidoreductase | NADPH + H+ + 12-methyl-3-oxo-tetra-decanoyl-ACP -> NADP + 12-methyl-3-hydroxy-tetra-decanoyl-ACP | cytosol | 1.1.1.0 | - | -
rxn05377_c: 12-methyl-3-hydroxy-tetra-decanoyl-ACP hydro-lyase | 12-methyl-3-hydroxy-tetra-decanoyl-ACP -> H2O + 12-methyl-trans-tetra-dec-2-enoyl-ACP | cytosol | 4.2.1.0 | - | -
rxn05437_c: 12-methyl-trans-tetra-dec-2-enoyl-ACP:NAD+ oxidoreductase (A-specific) | NADH + H+ + 12-methyl-trans-tetra-dec-2-enoyl-ACP -> NAD + 12-methyl-tetra-decanoyl-ACP | cytosol | 1.3.1.0 | - | -
rxn05379_c: 12-methyl-tetra-decanoyl-ACP:malonyl-[acyl-carrier-protein] C-acyltransferase (decarboxylating) | Malonyl-acyl-carrierprotein- + 12-methyl-tetra-decanoyl-ACP -> CO2 + ACP + 14-methyl-3-oxo-hexa-decanoyl-ACP | cytosol | 2.3.1.0 | 47715_._149_._peg_._1491 and 47715_._149_._peg_._1496 | -
rxn05380_c: 14-methyl-3-oxo-hexa-decanoyl-ACP:NADP+ oxidoreductase | NADPH + H+ + 14-methyl-3-oxo-hexa-decanoyl-ACP -> NADP + 14-methyl-3-hydroxy-hexa-decanoyl-ACP | cytosol | 1.1.1.0 | - | -
rxn05381_c: 14-methyl-3-hydroxy-hexa-decanoyl-ACP hydro-lyase | 14-methyl-3-hydroxy-hexa-decanoyl-ACP -> H2O + 14-methyl-trans-hexa-dec-2-enoyl-ACP | cytosol | 4.2.1.0 | - | -
rxn05438_c: 14-methyl-trans-hexa-dec-2-enoyl-ACP:NAD+ oxidoreductase (A-specific) | NADH + H+ + 14-methyl-trans-hexa-dec-2-enoyl-ACP -> NAD + 14-methyl-hexa-decanoyl-ACP | cytosol | 1.3.1.0 | - | -
rxn13783_c: DNA replication | -> DNA replication | cytosol | - | (47715_._149_._peg_._1106 or 47715_._149_._peg_._2340 or 47715_._149_._peg_._2342 or 47715_._149_._peg_._2347) and (47715_._149_._peg_._1321 or 47715_._149_._peg_._994) and (47715_._149_._peg_._1368 or 47715_._149_._peg_._1527) and (47715_._149_._peg_._1404 or 47715_._149_._peg_._3179) and (47715_._149_._peg_._1488 or 47715_._149_._peg_._902) and (47715_._149_._peg_._1551 or 47715_._149_._peg_._1974) and (47715_._149_._peg_._3035 or 47715_._149_._peg_._845) and 47715_._149_._peg_._1138 and 47715_._149_._peg_._1606 and 47715_._149_._peg_._1612 and 47715_._149_._peg_._2348 and 47715_._149_._peg_._2349 and 47715_._149_._peg_._2353 and 47715_._149_._peg_._2354 and 47715_._149_._peg_._2482 and 47715_._149_._peg_._271 and 47715_._149_._peg_._331 and 47715_._149_._peg_._903 and 47715_._149_._peg_._993 | -
rxn03046_c: ATP:guanidinoethyyl-methyl-phosphate phosphotransferase | ATP + Guanidinoethyl methyl phosphate <-> ADP + H+ + N'-Phosphoguanidinoethyl methyl phosphate | cytosol | 2.7.3.7 | 47715_._149_._peg_._1065 | -
rxn00771_c: ATP:D-ribose-5-phosphate 1-phosphotransferase | ATP + H+ + ribose-5-phosphate <-> ADP + Ribose 1,5-bisphosphate | cytosol | 2.7.1.18 | 47715_._149_._peg_._3222 | -
rxn10304_c: isopentadecanoyl-lipoteichoic acid synthesis (n=24), linked, glucose substituted | 24 UDP-glucose + Isopentadecanoyllipoteichoic acid (n=24), linked, unsubstituted <-> 24 UDP + Isopentadecanoyllipoteichoic acid (n=24), linked, glucose substituted | cytosol | 2.4.1.52 | 47715_._149_._peg_._1764 or 47715_._149_._peg_._1765 or 47715_._149_._peg_._1766 or 47715_._149_._peg_._1925 or 47715_._149_._peg_._1926 or 47715_._149_._peg_._558 or 47715_._149_._peg_._559 | -
rxn03463_c: rxn03463 | CMP-N-acetylneuraminate + GT1a <-> CMP + H+ + GQ1 | cytosol | 2.4.99.8 | 47715_._149_._peg_._1853 | -
rxn03465_c: Acylneuraminyl hydrolase | Neu5Ac + GT1b <-> H2O + GQ1 | cytosol | 3.2.1.18 | 47715_._149_._peg_._341 | -
rxn00816_c: Lactose galactohydrolase | H2O + LACT <-> D-Glucose + Galactose | cytosol | 3.2.1.108, 3.2.1.23 | 47715_._149_._peg_._177 or 47715_._149_._peg_._177 | -
rxn08934_c: Maltodextrin glucosidase (maltopentaose) | H2O + Maltopentaose <-> D-Glucose + Maltotetraose | cytosol | - | 47715_._149_._peg_._3253 | -
rxn00013_c: D-Glucose-1-phosphate:D-glucose-1-phosphate 6-phosphotransferase | 2 H+ + 2 Glucose-1-phosphate <-> D-Glucose + D-glucose-1,6-biphosphate | cytosol | 2.7.1.41 | 47715_._149_._peg_._2416 or 47715_._149_._peg_._2423 | -
rxn08935_c: Maltodextrin glucosidase (maltohexaose) | H2O + Maltohexaose <-> D-Glucose + Maltopentaose | cytosol | - | 47715_._149_._peg_._3253 | -
rxn08933_c: Maltodextrin glucosidase (maltotetraose) | H2O + Maltotetraose <-> D-Glucose + Amylotriose | cytosol | - | 47715_._149_._peg_._3253 | -
rxn00223_c: D-glucose aldose-ketose-isomerase | D-Glucose <-> D-Fructose | cytosol | 5.3.1.5 | 47715_._149_._peg_._1129 or 47715_._149_._peg_._1594 | -
rxn08936_c: Maltodextrin glucosidase (maltoheptaose) | H2O + Maltoheptaose <-> D-Glucose + Maltohexaose | cytosol | - | 47715_._149_._peg_._3253 | -
rxn09978_c: beta-glucosidase (methyl-alpha-D-glucoside) | H2O + alpha-Methyl-D-glucoside <-> D-Glucose + Methanol | cytosol | 3.2.1.21 | 47715_._149_._peg_._341 | -
rxn09979_c: beta-glucosidase | H2O + beta-Methylglucoside <-> D-Glucose + Methanol | cytosol | 3.2.1.21 | 47715_._149_._peg_._341 | -
rxn03462_c: Gal-beta1->3GalNAc-beta1->4Gal-beta1->4Glc-beta1->1'Cer galactohydrolase | H2O + GA1 <-> Galactose + GA2 | cytosol | 3.2.1.23 | 47715_._149_._peg_._177 | -
rxn06752_c: rxn06752 | H2O + GM2 <-> Neu5Ac + GA2 | cytosol | 3.2.1.18 | 47715_._149_._peg_._341 | -
rxn06394_c: rxn06394 | Neu5Ac + LacCer <-> H2O + GM3 | cytosol | 3.2.1.18 | 47715_._149_._peg_._341 | -
rxn03467_c: rxn03467 | H2O + GT1b <-> Neu5Ac + GD1b | cytosol | 3.2.1.18 | 47715_._149_._peg_._341 | -
rxn06760_c: rxn06760 | Neu5Ac + GM1 <-> H2O + GD1a | cytosol | 3.2.1.18 | 47715_._149_._peg_._341 | -
rxn03185_c: rxn03185 | CMP-N-acetylneuraminate + GD1a <-> CMP + H+ + GT1b | cytosol | 2.4.99.8 | 47715_._149_._peg_._1853 | -
rxn06759_c: rxn06759 | CMP-N-acetylneuraminate + GM1 <-> CMP + H+ + GD1b | cytosol | 2.4.99.8 | 47715_._149_._peg_._1853 | -
rxn05814_c: ATP:nucleoside-phosphate phosphotransferase | ATP + Nucleoside phosphate <-> ADP + NDP | cytosol | 2.7.4.4 | 47715_._149_._peg_._274 | -
rxn10317_c: myristoyl-lipoteichoic acid synthesis (n=24), unlinked, D-alanine substituted | 24 ATP + 24 D-Alanine + Myristoyllipoteichoic acid (n=24), linked, unsubstituted -> 24 PPi + 24 AMP + 50 H+ + Myristoyllipoteichoic acid (n=24), linked, D-alanine substituted | cytosol | - | 47715_._149_._peg_._3205 | -